One subsystem of AGORA2 Aerococcus viridans ATCC 11563, a genome-scale metabolic model of Aerococcus viridans ATCC 11563, version 2.01: 18 reactions and 3 genes.

reaction | equation | compartment | EC | gene rule | PMID
Hydrolysis of L-alanyl-L-aspartate | L-alanyl-L-aspartate + H2O <=> L-alanine + L-aspartate | cytosol | 3.4.11.23 | g.2789.peg.120 or (g.2789.peg.758 or g.2789.peg.1705) | -
Hydrolysis of L-alanyl-L-glutamine | L-alanyl-L-glutamine + H2O <=> L-alanine + L-glutamine | cytosol | 3.4.11.23 | g.2789.peg.120 or (g.2789.peg.758 or g.2789.peg.1705) | -
Hydrolysis of L-alanyl-L-glutamate | L-alanyl-L-glutamate + H2O <=> L-alanine + L-glutamate | cytosol | 3.4.11.23 | g.2789.peg.120 or (g.2789.peg.1705 or g.2789.peg.758) | -
Hydrolysis of L-alanylglycine | L-alanylglycine + H2O <=> L-alanine + Glycine | cytosol | 3.4.11.23 | g.2789.peg.120 or (g.2789.peg.1705 or g.2789.peg.758) | -
Hydrolysis of L-alanyl-L-histidine | L-alanyl-L-histidine + H2O <=> L-alanine + L-histidine | cytosol | 3.4.11.23 | g.2789.peg.120 or (g.2789.peg.758 or g.2789.peg.1705) | -
Hydrolysis of L-alanyl-L-leucine | L-alanyl-L-leucine + H2O <=> L-alanine + L-leucine | cytosol | 3.4.11.23 | g.2789.peg.120 or (g.2789.peg.1705 or g.2789.peg.758) | -
Hydrolysis of L-alanyl-L-threonine | L-alanyl-L-threonine + H2O <=> L-alanine + L-threonine | cytosol | 3.4.11.23 | g.2789.peg.120 or (g.2789.peg.758 or g.2789.peg.1705) | -
Hydrolysis of L-methionyl-L-alanine | H2O + L-methionyl-L-alanine <=> L-alanine + L-methionine | cytosol | 3.4.11.23 | g.2789.peg.120 or (g.2789.peg.758 or g.2789.peg.1705) | -
Hydrolysis of Glycyl-L-methionine | Glycyl-L-methionine + H2O <=> Glycine + L-methionine | cytosol | 3.4.11.23 | g.2789.peg.120 or (g.2789.peg.758 or g.2789.peg.1705) | -
Hydrolysis of Glycyl-L-asparagine | Glycyl-L-asparagine + H2O <=> L-asparagine + Glycine | cytosol | 3.4.11.23 | g.2789.peg.120 or (g.2789.peg.758 or g.2789.peg.1705) | -
Hydrolysis of Glycyl-L-aspartate | Glycyl-L-aspartate + H2O <=> L-aspartate + Glycine | cytosol | 3.4.11.23 | g.2789.peg.120 or (g.2789.peg.1705 or g.2789.peg.758) | -
Hydrolysis of Glycyl-L-glutamine | Glycyl-L-glutamine + H2O <=> L-glutamine + Glycine | cytosol | 3.4.11.23 | g.2789.peg.120 or (g.2789.peg.758 or g.2789.peg.1705) | -
Hydrolysis of Glycyl-L-glutamate | Glycyl-L-glutamate + H2O <=> L-glutamate + Glycine | cytosol | 3.4.11.23 | g.2789.peg.120 or (g.2789.peg.1705 or g.2789.peg.758) | -
Hydrolysis of Glycylleucine | Glycylleucine + H2O <=> Glycine + L-leucine | cytosol | 3.4.11.2 | g.2789.peg.120 or (g.2789.peg.1705 or g.2789.peg.758) | -
Hydrolysis of Glycylphenylalanine | Glycylphenylalanine + H2O <=> Glycine + L-phenylalanine | cytosol | 3.4.11.2 | g.2789.peg.120 or (g.2789.peg.1705 or g.2789.peg.758) | -
Hydrolysis of Prolylglycine | Glycylproline + H2O <=> Glycine + L-proline | cytosol | 3.4.13.18 | g.2789.peg.120 or (g.2789.peg.1705 or g.2789.peg.758) | -
Hydrolysis of Glycyl-L-tyrosine | Glycyl-L-tyrosine + H2O <=> Glycine + L-tyrosine | cytosol | 3.4.11.23 | g.2789.peg.120 or (g.2789.peg.758 or g.2789.peg.1705) | -
Gly-Cys aminopeptidase | Gly-Cys + H2O => L-cysteine + Glycine | cytosol | - | g.2789.peg.120 or (g.2789.peg.758 or g.2789.peg.1705) | -

Subsystem: Peptide metabolism